Nostoc-punctiforme (paromita98/RECONSTRUCTION-OF-GENOME-SCALE-METABOLIC-MODEL): cob(II)yrinate a,c-diamide biosynthesis I (early cobalt insertion)
Organism: Nostoc punctiforme
4 reactions and 1 gene.

1. S-Adenosyl-L-methionine:uroporphyrin-III C-methyltransferase, EC 2.1.1.107
   2 S-Adenosyl-L-methionine + UroporphyrinogenIII <=> H+ + 2 S-Adenosyl-homocysteine + Precorrin 2  (cytosol)

2. S-adenosyl-L-methionine:uroporphyrinogen-III C-methyltransferase, EC 2.1.1.107
   S-Adenosyl-L-methionine + UroporphyrinogenIII <=> H+ + S-Adenosyl-homocysteine + Precorrin 1  (cytosol)

3. S-adenosyl-L-methionine:precorrin-1 C-methyltransferase, EC 2.1.1.107
   S-Adenosyl-L-methionine + Precorrin 1 <=> S-Adenosyl-homocysteine + Precorrin 2  (cytosol)

4. cobyrinate:L-glutamine amido-ligase (ADP-forming), EC 6.3.5.11
   2 H2O + 2 ATP + 2 L-Glutamine + Cobyrinate => 2 Phosphate + 2 H+ + 2 ADP + 2 L-Glutamate + Cob(II)yrinate diamide  (cytosol)
   Genes: NC_010628_1_5090954_5089608